Cardiolipin Biosynthesis CL(i-14:0/a-13:0/18:2(9Z,11Z)/a-15:0)[rac] (SMP0589767)

Organism: Rattus norvegicus
Category: Metabolite Pathway / Metabolic
Propagated by homology from SMP0358106

Summary
Cardiolipin (CL) is an important component of the inner mitochondrial membrane where it constitutes about 20% of the total lipid composition. It is essential for the optimal function of numerous enzymes that are involved in mitochondrial energy metabolism (Wikipedia). Cardiolipin biosynthesis occurs mainly in the mitochondria, but there also exists an alternative synthesis route for CDP-diacylglycerol that takes place in the endoplasmic reticulum. This second route may supplement this pathway. All membrane-localized enzymes are coloured dark green in the image. First, dihydroxyacetone phosphate (or glycerone phosphate) from glycolysis is used by the cytosolic enzyme glycerol-3-phosphate dehydrogenase [NAD(+)] to synthesize sn-glycerol 3-phosphate. Second, the mitochondrial outer membrane enzyme glycerol-3-phosphate acyltransferase esterifies an acyl-group to the sn-1 position of sn-glycerol 3-phosphate to form 1-acyl-sn-glycerol 3-phosphate (lysophosphatidic acid or LPA). Third, the enzyme 1-acyl-sn-glycerol-3-phosphate acyltransferase converts LPA into phosphatidic acid (PA or 1,2-diacyl-sn-glycerol 3-phosphate) by esterifying an acyl-group to the sn-2 position of the glycerol backbone. PA is then transferred to the inner mitochondrial membrane to continue cardiolipin synthesis. Fourth, magnesium-dependent phosphatidate cytidylyltransferase catalyzes the conversion of PA into CDP-diacylglycerol. Fifth, CDP-diacylglycerol--glycerol-3-phosphate 3-phosphatidyltransferase synthesizes phosphatidylglycerophosphate (PGP). Sixth, phosphatidylglycerophosphatase and protein-tyrosine phosphatase dephosphorylates PGP to form phosphatidylglycerol (PG). Last, cardiolipin synthase catalyzes the synthesis of cardiolipin by transferring a phosphatidyl group from a second CDP-diacylglycerol to PG. It requires a divalent metal cation cofactor.

References
PMID 15057822, PMID 22673903, PMID 15489334, PMID 15632090